Cofactor and Prosthetic Group Biosynthesis in an organism or community that the file does not name
Subsystem of E. coli iJR904 (bioasp/meneco-pp), a genome-scale metabolic model of an organism or community that the file does not name. It holds 144 reactions.
The model file names no subsystems; reactions are grouped by the subsystem or pathway that their identifiers have in BiGG, VMH, KEGG or MetaCyc, so a group may be only a fragment of its pathway.

reaction | equation | compartment | EC | gene rule | PMID
ACPS1: Acyl-carrier protein synthase | Apoprotein + Coenzyme A → H+ + ACP + Adenosine 3',5'-bisphosphate | cytosol | 2.7.8.7 | - | -
ADCL: 4-aminobenzoate synthase | 4-amino-4-deoxychorismate → Pyruvate + H+ + 4-Aminobenzoate | cytosol | 4.1.3.38 | - | -
DHPS2: Dihydropteroate synthase | 4-Aminobenzoate + 6-hydroxymethyl-dihydropterin pyrophosphate → Diphosphate + Dihydropteroate | cytosol | 2.5.1.15 | - | -
DHFS: Dihydrofolate synthase | ATP C10H12N5O13P3 + Dihydropteroate + glu-L → ADP C10H12N5O10P2 + H+ + 7,8-Dihydrofolate + Phosphate | cytosol | 6.3.2.12, 6.3.2.17 | - | -
DHFR: Dihydrofolate reductase | 7,8-Dihydrofolate + H+ + Nicotinamide adenine dinucleotide phosphate - reduced ⇌ Nicotinamide adenine dinucleotide phosphate + 5,6,7,8-Tetrahydrofolate | cytosol | 1.5.1.3 | - | -
ASP1DC: Aspartate 1-decarboxylase | asp-L + H+ → CO2 + ala-B | cytosol | 4.1.1.11, 4.1.1.15 | - | -
PANTS: Pantothenate synthase | ala-B + ATP C10H12N5O13P3 + (R)-Pantoate → H+ + Diphosphate + AMP C10H12N5O7P + (R)-Pantothenate | cytosol | 6.3.2.1 | - | -
PNTK: Pantothenate kinase | ATP C10H12N5O13P3 + (R)-Pantothenate → ADP C10H12N5O10P2 + H+ + D-4'-Phosphopantothenate | cytosol | 2.7.1.33 | - | -
ASPO6: L-aspartate oxidase | asp-L + O2 → Hydrogen peroxide + H+ + Iminoaspartate | cytosol | 1.4.3.16 | - | -
QULNS: Quinolinate synthase | Dihydroxyacetone phosphate + Iminoaspartate → 2 H2O + Quinolinate + Phosphate | cytosol | 2.5.1.72 | - | -
BSORx: Biotin sulfoxide reductase | D-biotin d-sulfoxide + H+ + Nicotinamide adenine dinucleotide - reduced → H2O + Biotin + Nicotinamide adenine dinucleotide | cytosol | - | - | -
BSORy: Biotin sulfoxide reductase | D-biotin d-sulfoxide + H+ + Nicotinamide adenine dinucleotide phosphate - reduced → Nicotinamide adenine dinucleotide phosphate + H2O + Biotin | cytosol | 1.-.-.- | - | -
CBIAT: Cobinamide adenyltransferase | ATP C10H12N5O13P3 + Cobinamide + H+ ⇌ Adenosyl cobinamide + Inorganic triphosphate | cytosol | 2.5.1.17 | - | -
ADOCBIK: Adenosyl cobinamide kinase | Adenosyl cobinamide + ATP C10H12N5O13P3 → ADP C10H12N5O10P2 + H+ + Adenosyl cobinamide phosphate | cytosol | 2.7.1.156 | - | -
CDGS: 7-deaza-7-carboxyguanine synthase | 6-carboxy-5,6,7,8-tetrahydropterin + H+ → 7-deaza-7-carboxyguanine + Ammonium | cytosol | 4.3.99.3 | - | -
CHRPL: Chorismate pyruvate lyase | Chorismate → Pyruvate + 4-Hydroxybenzoate | cytosol | 4.1.3.40 | - | -
HBZOPT: Hydroxybenzoate octaprenyltransferase | 4-Hydroxybenzoate + All-trans-Octaprenyl diphosphate → 3-Octaprenyl-4-hydroxybenzoate + Diphosphate | cytosol | 2.5.1.39 | - | -
OPHBDC: Octaprenyl-hydroxybenzoate decarboxylase | 3-Octaprenyl-4-hydroxybenzoate + H+ → CO2 + 2-Octaprenylphenol | cytosol | 4.1.1.98 | - | -
OPHHX: 2-Octaprenylphenol hydroxylase | 2-Octaprenylphenol + 0.5 O2 → 2-Octaprenyl-6-hydroxyphenol | cytosol | - | - | -
OPHHX3: 2-Octaprenylphenol hydroxylase (anaerobic) | 2-Octaprenylphenol + 2 ATP C10H12N5O13P3 + 3 H2O + Nicotinamide adenine dinucleotide → 2 ADP C10H12N5O10P2 + 3 H+ + 2 Phosphate + 2-Octaprenyl-6-hydroxyphenol + Nicotinamide adenine dinucleotide - reduced | cytosol | - | - | -
CPMPS: Cyclic pyranopterin monophosphate synthase | GTP C10H12N5O14P3 + H2O → Diphosphate + Cyclic pyranopterin monophosphate | cytosol | 4.1.99.18 | - | -
CPPPGO: Coproporphyrinogen oxidase (O2 required) | Coproporphyrinogen III + 2 H+ + O2 → 2 CO2 + 2 H2O + Protoporphyrinogen IX | cytosol | 1.3.3.3 | - | -
PPPGO: Protoporphyrinogen oxidase (aerobic) | 1.5 O2 + Protoporphyrinogen IX → 3 H2O + Protoporphyrin | cytosol | 1.3.3.4 | - | -
PPPGO3: Protoporphyrinogen oxidase (anaerobic) | 3 Fumarate + Protoporphyrinogen IX → 3 Succinate + Protoporphyrin | cytosol | 1.3.3.4 | - | -
DHBSH: 2,3-dihydroxybenzoylserine hydrolase | 2,3-dihydroxybenzoylserine + H2O → 2,3-Dihydroxybenzoate + ser-L | cytosol | - | - | -
DHBD: 2,3-dihydro-2,3-dihydroxybenzoate dehydrogenase | 2,3-Dihydro-2,3-dihydroxybenzoate + Nicotinamide adenine dinucleotide ⇌ H+ + 2,3-Dihydroxybenzoate + Nicotinamide adenine dinucleotide - reduced | cytosol | 1.3.1.28 | - | -
DHBS: 2,3-dihydroxybenzoate adenylate synthase | 2,3-Dihydroxybenzoate + ATP C10H12N5O13P3 + H+ → Diphosphate + (2,3-Dihydroxybenzoyl)adenylate | cytosol | 2.7.7.58 | - | -
ENTCS: Enterochelin synthase | 3 (2,3-Dihydroxybenzoyl)adenylate + 3 L-seryl-AMP → 9 H+ + Enterochelin + 6 AMP C10H12N5O7P | cytosol | - | - | -
DHNPA2r: Dihydroneopterin aldolase reversible | Dihydroneopterin ⇌ Glycolaldehyde + 6-hydroxymethyl dihydropterin | cytosol | 4.1.2.25 | - | -
HPPK2: 6-hydroxymethyl-dihydropterin pyrophosphokinase | 6-hydroxymethyl dihydropterin + ATP C10H12N5O13P3 → H+ + AMP C10H12N5O7P + 6-hydroxymethyl-dihydropterin pyrophosphate | cytosol | 2.7.6.3 | - | -
DMPPS: 1-hydroxy-2-methyl-2-(E)-butenyl 4-diphosphate reductase (dmpp) | H+ + 1-hydroxy-2-methyl-2-(E)-butenyl 4-diphosphate + Nicotinamide adenine dinucleotide - reduced → Dimethylallyl diphosphate + H2O + Nicotinamide adenine dinucleotide | cytosol | 1.17.1.2 | - | -
IPDDI: Isopentenyl-diphosphate D-isomerase | Isopentenyl diphosphate ⇌ Dimethylallyl diphosphate | cytosol | 5.3.3.2 | - | -
DPCOAK: Dephospho-CoA kinase | ATP C10H12N5O13P3 + Dephospho-CoA → ADP C10H12N5O10P2 + H+ + Coenzyme A | cytosol | 2.7.1.24 | - | -
DXYLK: 1-Deoxy-D-xylulose kinase | ATP C10H12N5O13P3 + 1-deoxy-D-xylulose → ADP C10H12N5O10P2 + H+ + 1-deoxy-D-xylulose 5-phosphate | cytosol | 2.7.1 | - | -
E4PD: Erythrose 4-phosphate dehydrogenase | D-Erythrose 4-phosphate + H2O + Nicotinamide adenine dinucleotide ⇌ 2 H+ + 4-Phospho-D-erythronate + Nicotinamide adenine dinucleotide - reduced | cytosol | 1.2.1.72 | - | -
PERD: Erythronate 4-phosphate (4per) dehydrogenase | 4-Phospho-D-erythronate + Nicotinamide adenine dinucleotide ⇌ 2-Oxo-3-hydroxy-4-phosphobutanoate + H+ + Nicotinamide adenine dinucleotide - reduced | cytosol | 1.1.1.290 | - | -
OHPBAT: O-Phospho-4-hydroxy-L-threonine:2-oxoglutarate aminotransferase | glu-L + 2-Oxo-3-hydroxy-4-phosphobutanoate ⇌ 2-Oxoglutarate + O-Phospho-4-hydroxy-L-threonine | cytosol | 2.6.1.52 | - | -
SEPHCHCS: 2-succinyl-5-enolpyruvyl-6-hydroxy-3-cyclohexene-1-carboxylate synthase | 2-Oxoglutarate + H+ + Isochorismate → CO2 + 2-succinyl-5-enolpyruvyl-6-hydroxy-3-cyclohexene-1-carboxylate | cytosol | 2.2.1.9 | - | -
4HTHRS: 4-Hydroxy-L-threonine synthase | H2O + O-Phospho-4-hydroxy-L-threonine → 4-Hydroxy-L-threonine + Phosphate | cytosol | 4.2.3, 4.2.3.1 | - | -
FADRx2: FAD reductase | Flavin adenine dinucleotide oxidized + H+ + Nicotinamide adenine dinucleotide phosphate - reduced → Nicotinamide adenine dinucleotide phosphate + Flavin adenine dinucleotide reduced | cytosol | 1.5.1.30, 1.5.1.45 | - | -
GDPDPK: GDP diphosphokinase | ATP C10H12N5O13P3 + GDP C10H12N5O11P2 → Guanosine 3',5'-bis(diphosphate) + H+ + AMP C10H12N5O7P | cytosol | 2.7.6.5 | - | -
PPGPPDP: Guanosine-3',5'-bis(diphosphate) 3'-diphosphatase | H2O + Guanosine 3',5'-bis(diphosphate) → Diphosphate + GDP C10H12N5O11P2 | cytosol | 3.1.7.2 | - | -
GDPTPDP: Guanosine 3'-diphosphate 5'-triphosphate 3'-diphosphatase | Guanosine 3'-diphosphate 5'-triphosphate + H2O → Diphosphate + GTP C10H12N5O14P3 | cytosol | 3.1.7.2 | - | -
GTHOr: Glutathione oxidoreductase | Oxidized glutathione + H+ + Nicotinamide adenine dinucleotide phosphate - reduced ⇌ 2 Reduced glutathione + Nicotinamide adenine dinucleotide phosphate | cytosol | 1.8.1.7 | - | -
FALGTHLs: Formaldehyde glutathione ligase (spontaneous) | Formaldehyde + Reduced glutathione ⇌ Hydroxymethylglutathione | cytosol | 4.4.1.22 | - | -
FALDH2: Formaldehyde dehydrogenase | Hydroxymethylglutathione + Nicotinamide adenine dinucleotide ⇌ H+ + S-Formylglutathione + Nicotinamide adenine dinucleotide - reduced | cytosol | 1.1.1, 1.1.1.284 | - | -
SFGTHi: S-Formylglutathione hydralase | S-Formylglutathione + H2O → Reduced glutathione + H+ + Formate | cytosol | 3.1.2.12 | - | -
GTHRDHpp: Glutathione hydralase (periplasmic) | Reduced glutathione + H2O → glu-L + Cys Gly C5H10N2O3S | periplasm | 3.4.19, 3.4.19.13 | - | -
GTPCI: GTP cyclohydrolase I | GTP C10H12N5O14P3 + H2O → 2-Amino-4-hydroxy-6-(erythro-1,2,3-trihydroxypropyl)dihydropteridine triphosphate + H+ + Formate | cytosol | 3.5.4.16 | - | -
DHPTPE: Dihydroneopterin triphosphate 2'-epimerase | 2-Amino-4-hydroxy-6-(erythro-1,2,3-trihydroxypropyl)dihydropteridine triphosphate ⇌ Dihydromonapterin-triphosphate | cytosol | 5.1.99. | - | -
DNTPPA: Dihydroneopterin triphosphate pyrophosphatase | 2-Amino-4-hydroxy-6-(erythro-1,2,3-trihydroxypropyl)dihydropteridine triphosphate + H2O → Dihydroneopterin monophosphate + H+ + Diphosphate | cytosol | 3.6.1.67 | - | -
GTPCII2: GTP cyclohydrolase II (25drapp) | GTP C10H12N5O14P3 + 3 H2O → 2,5-Diamino-6-(ribosylamino)-4-(3H)-pyrimidinone 5'-phosphate + 2 H+ + Diphosphate + Formate | cytosol | 3.5.4.25 | - | -
DHPPDA2: Diaminohydroxyphosphoribosylaminopryrimidine deaminase (25drapp) | 2,5-Diamino-6-(ribosylamino)-4-(3H)-pyrimidinone 5'-phosphate + H+ + H2O → 5-Amino-6-(5'-phosphoribosylamino)uracil + Ammonium | cytosol | 3.5.4.26 | - | -
GTPDPDP: Guanosine-5'-triphosphate,3'-diphosphate diphosphatase | Guanosine 3'-diphosphate 5'-triphosphate + H2O → Guanosine 3',5'-bis(diphosphate) + H+ + Phosphate | cytosol | 3.6.1.11, 3.6.1.40 | - | -
HEMEOS: Heme O synthase | Farnesyl diphosphate + H2O + Protoheme C34H30FeN4O4 → Diphosphate + Heme O C49H56FeN4O5 | cytosol | 2.5.1.- | - | -
HETZK: Hydroxyethylthiazole kinase | 4-Methyl-5-(2-hydroxyethyl)-thiazole + ATP C10H12N5O13P3 → ADP C10H12N5O10P2 + H+ + 4-Methyl-5-(2-phosphoethyl)-thiazole | cytosol | 2.7.1.50 | - | -
TMPPP: Thiamine-phosphate diphosphorylase | 2-Methyl-4-amino-5-hydroxymethylpyrimidine diphosphate + 4-Methyl-5-(2-phosphoethyl)-thiazole + H+ → Thiamin monophosphate + Diphosphate | cytosol | 2.5.1.3 | - | -
TMPK: Thiamine-phosphate kinase | ATP C10H12N5O13P3 + Thiamin monophosphate → ADP C10H12N5O10P2 + Thiamine diphosphate | cytosol | 2.7.4.16 | - | -
TDP: Thiamin pyrophosphatase | H2O + Thiamine diphosphate → H+ + Thiamin monophosphate + Phosphate | cytosol | 3.6.1, 3.6.1.-, 3.6.1.15 | - | -
HMBS: Hydroxymethylbilane synthase | H2O + 4 Porphobilinogen → Hydroxymethylbilane + 4 Ammonium | cytosol | 2.5.1.61, 4.3.1.8 | - | -
I4FE4SR: ISC [4Fe-4S] Reduction | Flavin adenine dinucleotide reduced + 2 H+ + iscu-2fe2s2 → iscu-4fe4s + Flavin adenine dinucleotide oxidized | cytosol | - | - | -
ICHORS: Isochorismate synthase | Chorismate ⇌ Isochorismate | cytosol | 5.4.4.2 | - | -
ICHORT: Isochorismatase | H2O + Isochorismate → Pyruvate + 2,3-Dihydro-2,3-dihydroxybenzoate | cytosol | 3.3.2.1 | - | -
LIPATPT: Lipoate-ATP adenylate transferase | ATP C10H12N5O13P3 + Lipoate → Diphosphate + Lipoyl-AMP | cytosol | 2.7.7.63, 6.3.1.20 | - | -
LIPAMPL: Lipoyl-adenylate protein ligase | Lipoyl-AMP → AMP C10H12N5O7P + Lipoate (protein bound) | cytosol | - | - | -
LIPOCT: Lipoyl(octanoyl) transferase | H+ + Octanoyl-ACP (n-C8:0ACP) → Octanoate (protein bound) + ACP | cytosol | - | - | -
LIPOS: Lipoate synthase | [4Fe-4S] iron-sulfur cluster + 2 S-Adenosyl-L-methionine + H+ + Nicotinamide adenine dinucleotide + Octanoate (protein bound) → 2 dad-5 + 2 Fe2+ + Lipoate (protein bound) + [2Fe-2S] iron-sulfur cluster + Nicotinamide adenine dinucleotide - reduced + 2 met-L | cytosol | - | - | -
BTS5: Biotin synthase | [2Fe-2S] iron-sulfur cluster + S-Adenosyl-L-methionine + Dethiobiotin → H+ + Biotin + dad-5 + [2Fe-1S] desulfurated iron-sulfur cluster + met-L | cytosol | - | - | -
I2FE2SR: ISC [2Fe-2S] regeneration | [2Fe-1S] desulfurated iron-sulfur cluster + IscS with bound sulfur + IscU scaffold protein → 4 H+ + iscu-2fe2s + IscS sulfur acceptor protein | cytosol | - | - | -
ICYSDS: ISC Cysteine desulfuration | cys-L + IscS sulfur acceptor protein → ala-L + IscS with bound sulfur | cytosol | - | - | -
ALATA_L2: Alanine transaminase | ala-L + Pyridoxal 5'-phosphate → Pyruvate + Pyridoxamine 5'-phosphate | cytosol | - | - | -
PYAM5PO: Pyridoxamine 5'-phosphate oxidase | H2O + O2 + Pyridoxamine 5'-phosphate → Hydrogen peroxide + Pyridoxal 5'-phosphate + Ammonium | cytosol | 1.4.3.5 | - | -
ALATA_D2: D-alanine transaminase | ala-D + Pyridoxal 5'-phosphate → Pyruvate + Pyridoxamine 5'-phosphate | cytosol | - | - | -
PYDXPP: Pyridoxal 5-phosphate phosphatase | H2O + Pyridoxal 5'-phosphate → Pyridoxal + Phosphate | cytosol | 3.1.3.74 | - | -
AOXSr2: 8-amino-7-oxononanoate synthase | ala-L + Pimeloyl-[acyl-carrier protein] → CO2 + ACP + 8-Amino-7-oxononanoate | cytosol | 2.3.1.47 | - | -
AMAOTr: Adenosylmethionine-8-amino-7-oxononanoate transaminase | 8-Amino-7-oxononanoate + S-Adenosyl-L-methionine ⇌ 7,8-Diaminononanoate + S-Adenosyl-4-methylthio-2-oxobutanoate | cytosol | 2.6.1.62 | - | -
I2FE2SS: ISC [2Fe-2S] Synthesis | Flavin adenine dinucleotide reduced + 2 Fe2+ + 2 IscS with bound sulfur + IscU scaffold protein → 6 H+ + Flavin adenine dinucleotide oxidized + iscu-2fe2s + 2 IscS sulfur acceptor protein | cytosol | - | - | -
I2FE2ST: ISC [2Fe-2S] Transfer | 4 H+ + iscu-2fe2s → IscU scaffold protein + [2Fe-2S] iron-sulfur cluster | cytosol | - | - | -
MOADSUx: MoaD sulfuration (nadh, assumed) | IscS with bound sulfur + MoaD Protein with bound AMP + Nicotinamide adenine dinucleotide - reduced → Nicotinamide adenine dinucleotide + AMP C10H12N5O7P + MoaD Protein with thiocarboxylate + IscS sulfur acceptor protein | cytosol | - | - | -
S2FE2SR: SUF [2Fe-2S] regeneration | [2Fe-1S] desulfurated iron-sulfur cluster + ATP C10H12N5O13P3 + H2O + SufBCD scaffold complex + SufSE with bound sulfur → ADP C10H12N5O10P2 + 5 H+ + SufSE sulfur acceptor complex + Phosphate + sufbcd-2fe2s | cytosol | - | - | -
S2FE2SS2: SUF [2Fe-2S] Synthesis II | ATP C10H12N5O13P3 + Flavin adenine dinucleotide reduced + 2 Fe2+ + H2O + sufbcd-2fe2s + 2 SufSE with bound sulfur → ADP C10H12N5O10P2 + 7 H+ + 2 SufSE sulfur acceptor complex + Phosphate + Flavin adenine dinucleotide oxidized + sufbcd-2fe2s2 | cytosol | - | - | -
S4FE4SR: SUF [4Fe-4S] Reduction | Flavin adenine dinucleotide reduced + 2 H+ + sufbcd-2fe2s2 → sufbcd-4fe4s + Flavin adenine dinucleotide oxidized | cytosol | - | - | -
S4FE4ST: SUF [4Fe-4S] Transfer | 4 H+ + sufbcd-4fe4s → SufBCD scaffold complex + [4Fe-4S] iron-sulfur cluster | cytosol | - | - | -
FESD1s: Iron-sulfur cluster damage (peroxide, spontaneous) | 2 [4Fe-4S] iron-sulfur cluster + 2 H+ + Hydrogen peroxide → 2 Iron (Fe3+) + 2 [3Fe-4S] damaged iron-sulfur cluster + 2 H2O | cytosol | - | - | -
FE3Ri: Fe(III) reduction | Flavin adenine dinucleotide reduced + 2 Iron (Fe3+) → 2 H+ + 2 Fe2+ + Flavin adenine dinucleotide oxidized | cytosol | - | - | -
S2FE2SS: SUF [2Fe-2S] Synthesis | ATP C10H12N5O13P3 + Flavin adenine dinucleotide reduced + 2 Fe2+ + H2O + SufBCD scaffold complex + 2 SufSE with bound sulfur → ADP C10H12N5O10P2 + 7 H+ + 2 SufSE sulfur acceptor complex + Phosphate + Flavin adenine dinucleotide oxidized + sufbcd-2fe2s | cytosol | - | - | -
SHCHF: Sirohydrochlorin ferrochelatase | Fe2+ + Sirohydrochlorin → 3 H+ + Siroheme C42H36FeN4O16 | cytosol | 4.99.1.4 | - | -
FESD2s: Iron-sulfur cluster damage (nitrous oxide, spontaneous) | 2 [4Fe-4S] iron-sulfur cluster + 2 H+ + 2 Nitric oxide → 2 Iron (Fe3+) + 2 [3Fe-4S] damaged iron-sulfur cluster + H2O + Nitrous oxide | cytosol | - | - | -
MALCOAMT: Malonyl-CoA methyltransferase | S-Adenosyl-L-methionine + Malonyl CoA C24H33N7O19P3S → Malonyl-CoA methyl ester + S-Adenosyl-L-homocysteine | cytosol | - | - | -
MEPCT: 2-C-methyl-D-erythritol 4-phosphate cytidylyltransferase | 2-C-methyl-D-erythritol 4-phosphate + CTP C9H12N3O14P3 + H+ → 4-(cytidine 5'-diphospho)-2-C-methyl-D-erythritol + Diphosphate | cytosol | 2.7.7.60 | - | -
MOHMT: 3-methyl-2-oxobutanoate hydroxymethyltransferase | 3-Methyl-2-oxobutanoate + H2O + 5,10-Methylenetetrahydrofolate → 5,6,7,8-Tetrahydrofolate + 2-Dehydropantoate | cytosol | 2.1.2.11 | - | -
MPTAT: Molybdopterin adenylyltransferase | ATP C10H12N5O13P3 + H+ + Molybdopterin → Diphosphate + Adenylated molybdopterin | cytosol | 2.7.7.75 | - | -
BMOCOS: Bis-molybdenum cofactor synthase | Molybdenum cofactor + Adenylated molybdopterin → Copper + Bis-molybdenum cofactor + AMP C10H12N5O7P | cytosol | - | - | -
BMOGDS1: Bis-molybdopterin guanine dinucleotide synthase (single GDP) | Bis-molybdenum cofactor + GTP C10H12N5O14P3 + H+ → Bis-molybdopterin mono-guanine dinucleotide + Diphosphate | cytosol | - | - | -
BWCOS: Tungsten bispterin cofactor synthase | Adenylated molybdopterin + Tungsten binding cofactor → Tungsten bispterin cofactor + Copper + AMP C10H12N5O7P | cytosol | - | - | -
BWCOGDS1: Tungsten bispterin guanine dinucleotide synthase (single GDP) | Tungsten bispterin cofactor + GTP C10H12N5O14P3 + H+ → Diphosphate + Tungsten bispterin cofactor mono-guanine dinucleotide | cytosol | - | - | -
MOCOS: Molybdenum cofactor synthase | 2 H+ + Molybdate + Adenylated molybdopterin → Copper + H2O + AMP C10H12N5O7P + Molybdenum cofactor | cytosol | - | - | -
MOCDS: Molybdopterin cytidine dinucleotide synthase | CTP C9H12N3O14P3 + H+ + Molybdenum cofactor → Molybdopterin cytosine dinucleotide + Diphosphate | cytosol | - | - | -
WCOS: Tungsten pterin cofactor synthase | 2 H+ + Adenylated molybdopterin + Tungstate → Copper + Tungsten binding cofactor + H2O + AMP C10H12N5O7P | cytosol | - | - | -
MPTSS: Molybdopterin synthase sulfurylase | ATP C10H12N5O13P3 + H+ + MoaD Protein with carboxylate → MoaD Protein with bound AMP + Diphosphate | cytosol | - | - | -
NADDP: NAD diphosphatase | H2O + Nicotinamide adenine dinucleotide → NMN C11H14N2O8P + 2 H+ + AMP C10H12N5O7P | cytosol | 3.6.1.22, 3.6.1.9 | - | -
NMNAT: Nicotinamide-nucleotide adenylyltransferase | ATP C10H12N5O13P3 + H+ + NMN C11H14N2O8P → Diphosphate + Nicotinamide adenine dinucleotide | cytosol | 2.7.7.1, 2.7.7.18 | - | -
NMNDA: Nicotinamide-nucleotide amidase | H2O + NMN C11H14N2O8P → Ammonium + Nicotinate D-ribonucleotide | cytosol | 3.5.1.42 | - | -
NNDMBRT: Nicotinate-nucleotide dimethylbenzimidazole phosphoribosyltransferase | 5,6-Dimethylbenzimidazole + Nicotinate D-ribonucleotide → H+ + Nicotinate + N1-(5-Phospho-alpha-D-ribosyl)-5,6-dimethylbenzimidazole | cytosol | 2.4.2.21 | - | -
RZ5PP: Alpha-ribazole 5-phosphate phosphatase | N1-(5-Phospho-alpha-D-ribosyl)-5,6-dimethylbenzimidazole + H2O → N1-(alpha-D-ribosyl)-5,6-dimethylbenzimidazole + Phosphate | cytosol | 3.1.3.73 | - | -
NAMNPP: Nicotinic acid mononucleotide pyrophosphorylase | ATP C10H12N5O13P3 + H2O + Nicotinate + 5-Phospho-alpha-D-ribose 1-diphosphate → ADP C10H12N5O10P2 + Diphosphate + Phosphate + Nicotinate D-ribonucleotide | cytosol | 6.3.4.21 | - | -
NADK: NAD kinase | ATP C10H12N5O13P3 + Nicotinamide adenine dinucleotide → ADP C10H12N5O10P2 + Nicotinamide adenine dinucleotide phosphate + H+ | cytosol | 2.7.1.23 | - | -
NADPPPS: NADP phosphatase | H2O + Nicotinamide adenine dinucleotide phosphate → Phosphate + Nicotinamide adenine dinucleotide | cytosol | 3.1.3.-, 3.1.3.1, 3.1.3.2 | - | -
NNAM: Nicotinamidase | H2O + Nicotinamide → Nicotinate + Ammonium | cytosol | 3.5.1.19 | - | -
OCTDPS: Octaprenyl pyrophosphate synthase | Farnesyl diphosphate + 5 Isopentenyl diphosphate → All-trans-Octaprenyl diphosphate + 5 Diphosphate | cytosol | 2.5.1.90 | - | -
OGMEACPR: 3-Oxo-glutaryl-[ACP] methyl ester reductase | H+ + Nicotinamide adenine dinucleotide phosphate - reduced + 3-Oxo-glutaryl-[acyl-carrier protein] methyl ester → Nicotinamide adenine dinucleotide phosphate + 3-Hydroxyglutaryl-[acyl-carrier protein] methyl ester | cytosol | - | - | -
OGMEACPD: 3-Oxo-glutaryl-[ACP] methyl ester dehydratase | 3-Hydroxyglutaryl-[acyl-carrier protein] methyl ester → H2O + Enoylglutaryl-[acyl-carrier protein] methyl ester | cytosol | 4.2.1.59 | - | -
OMPHHX3: 2-octaprenyl-6-methoxyphenol hydroxylase (anaerobic) | 2-Octaprenyl-6-methoxyphenol + 2 ATP C10H12N5O13P3 + 3 H2O + Nicotinamide adenine dinucleotide → 2 ADP C10H12N5O10P2 + 3 H+ + 2-Octaprenyl-6-methoxy-1,4-benzoquinol + 2 Phosphate + Nicotinamide adenine dinucleotide - reduced | cytosol | - | - | -
OMBZLM: 2-Octaprenyl-6-methoxy-benzoquinol methylase | 2-Octaprenyl-6-methoxy-1,4-benzoquinol + S-Adenosyl-L-methionine → H+ + 2-Octaprenyl-3-methyl-6-methoxy- 1,4-benzoquinol + S-Adenosyl-L-homocysteine | cytosol | 2.1.1.201 | - | -
OMMBLHX: 2-Octaprenyl-3-methyl-6-methoxy-1,4-benzoquinol hydroxylase | 2-Octaprenyl-3-methyl-6-methoxy- 1,4-benzoquinol + 0.5 O2 → 2-Octaprenyl-3-methyl-5-hydroxy-6-methoxy-1,4-benzoquinol | cytosol | - | - | -
OMMBLHX3: 2-Octaprenyl-3-methyl-6-methoxy-1,4-benzoquinol hydroxylase (anaerobic) | 2-Octaprenyl-3-methyl-6-methoxy- 1,4-benzoquinol + 2 ATP C10H12N5O13P3 + 3 H2O + Nicotinamide adenine dinucleotide → 2 ADP C10H12N5O10P2 + 3 H+ + 2-Octaprenyl-3-methyl-5-hydroxy-6-methoxy-1,4-benzoquinol + 2 Phosphate + Nicotinamide adenine dinucleotide - reduced | cytosol | - | - | -
OPMEACPD: 3-Oxo-pimeloyl-[ACP] methyl ester dehydratase | 3-Hydroxypimeloyl-[acyl-carrier protein] methyl ester → Enoylpimeloyl-[acyl-carrier protein] methyl ester + H2O | cytosol | 4.2.1.59 | - | -
EPMEACPR: Enoylpimeloyl-[ACP] methyl ester reductase | Enoylpimeloyl-[acyl-carrier protein] methyl ester + H+ + Nicotinamide adenine dinucleotide phosphate - reduced → Pimeloyl-[acyl-carrier protein] methyl ester + Nicotinamide adenine dinucleotide phosphate | cytosol | 1.3.1.10 | - | -
PMEACPE: Pimeloyl-[ACP] methyl ester esterase | H2O + Pimeloyl-[acyl-carrier protein] methyl ester → Pimeloyl-[acyl-carrier protein] + Methanol | cytosol | 3.1.1.85 | - | -
OPMEACPS: 3-Oxo-pimeloyl-[ACP] methyl ester synthase | Glutaryl-[acyl-carrier protein] methyl ester + H+ + Malonyl-[acyl-carrier protein] → CO2 + ACP + 3-Oxo-pimeloyl-[acyl-carrier protein] methyl ester | cytosol | - | - | -
PDX5PO2: Pyridoxine 5'-phosphate oxidase (anaerboic | Nicotinamide adenine dinucleotide + Pyridoxine 5'-phosphate → H+ + Pyridoxal 5'-phosphate + Nicotinamide adenine dinucleotide - reduced | cytosol | - | - | -
PDXPP: Pyridoxine 5-phosphate phosphatase | H2O + Pyridoxine 5'-phosphate → Pyridoxine + Phosphate | cytosol | 3.1.3.74 | - | -
PMDPHT: Pyrimidine phosphatase | 5-Amino-6-(5'-phosphoribitylamino)uracil + H2O → 4-(1-D-Ribitylamino)-5-aminouracil + Phosphate | cytosol | 3.1.3.-, 3.1.3.104 | - | -
PYDAMK: Pyridoxamine kinase | ATP C10H12N5O13P3 + Pyridoxamine → Pyridoxamine 5'-phosphate + ADP C10H12N5O10P2 + H+ | cytosol | 2.7.1.35 | - | -
RBFSb: Riboflavin synthase | 2 6,7-Dimethyl-8-(1-D-ribityl)lumazine → 4-(1-D-Ribitylamino)-5-aminouracil + Riboflavin C17H20N4O6 | cytosol | 2.5.1.9 | - | -
FLVR: Flavin reductase | H+ + Nicotinamide adenine dinucleotide phosphate - reduced + Riboflavin C17H20N4O6 → Nicotinamide adenine dinucleotide phosphate + Reduced riboflavin | cytosol | 1.5.1.30, 1.5.1.41 | - | -
RBFK: Riboflavin kinase | ATP C10H12N5O13P3 + Riboflavin C17H20N4O6 → ADP C10H12N5O10P2 + H+ + FMN C17H19N4O9P | cytosol | 2.7.1.26 | - | -
FMNAT: FMN adenylyltransferase | ATP C10H12N5O13P3 + FMN C17H19N4O9P + H+ → Diphosphate + Flavin adenine dinucleotide oxidized | cytosol | 2.7.7.2 | - | -
FMNRx2: FMN reductase | FMN C17H19N4O9P + H+ + Nicotinamide adenine dinucleotide phosphate - reduced → Nicotinamide adenine dinucleotide phosphate + Reduced FMN | cytosol | 1.5.1.-, 1.5.1.38, 1.5.1.39 | - | -
SUCBZS: O-succinylbenzoate-CoA synthase | 2-Succinyl-6-hydroxy-2,4-cyclohexadiene-1-carboxylate → O-Succinylbenzoate + H2O | cytosol | 4.2.1.113 | - | -
SUCBZL: O-succinylbenzoate-CoA ligase | ATP C10H12N5O13P3 + Coenzyme A + O-Succinylbenzoate → O-Succinylbenzoyl-CoA + Diphosphate + AMP C10H12N5O7P | cytosol | 6.2.1.26 | - | -
DHNCOAS: 1,4-dihydroxy-2-napthoyl-CoA synthase | H+ + O-Succinylbenzoyl-CoA → H2O + 1,4-dihydroxy-2-napthoyl-CoA | cytosol | - | - | -
DHNCOAT: 1,4-dihydroxy-2-napthoyl-CoA thioesterase | 1,4-dihydroxy-2-napthoyl-CoA + H2O → H+ + 1,4-Dihydroxy-2-naphthoate + Coenzyme A | cytosol | - | - | -
TMK: Thiamine kinase | ATP C10H12N5O13P3 + Thiamin → ADP C10H12N5O10P2 + H+ + Thiamin monophosphate | cytosol | 2.7.1.89 | - | -
TPRDCOAS: Triphosphoribosyl-dephospho-CoA synthase | ATP C10H12N5O13P3 + Dephospho-CoA → 2'-(5''-triphosphoribosyl)-3'-dephospho-CoA + Adenine | cytosol | 2.4.2.52 | - | -
TYRL: Tyrosine lyase | S-Adenosyl-L-methionine + Nicotinamide adenine dinucleotide phosphate - reduced + tyr-L → Nicotinamide adenine dinucleotide phosphate + H+ + P-Cresol + dad-5 + Dehydroglycine + met-L | cytosol | 4.1.99.19 | - | -
UDCPDPS: Undecaprenyl diphosphate synthase | Farnesyl diphosphate + 8 Isopentenyl diphosphate → Undecaprenyl diphosphate + 8 Diphosphate | cytosol | 2.5.1, 2.5.1.31, 2.5.1. | - | -
UPP3MT: Uroporphyrinogen methyltransferase | 2 S-Adenosyl-L-methionine + Uroporphyrinogen III → H+ + Dihydrosirohydrochlorin + 2 S-Adenosyl-L-homocysteine | cytosol | 2.1.1.107 | - | -
SHCHD2: Sirohydrochlorin dehydrogenase (NAD) | Dihydrosirohydrochlorin + Nicotinamide adenine dinucleotide → H+ + Sirohydrochlorin + Nicotinamide adenine dinucleotide - reduced | cytosol | 1.3.1.76 | - | -
2MAHMP: 2-Methyl-4-amino-5-hydroxymethylpyrimidine diphosphatase | 2-Methyl-4-amino-5-hydroxymethylpyrimidine diphosphate + H2O → H+ + 4-Amino-2-methyl-5-phosphomethylpyrimidine + Phosphate | cytosol | - | - | -
PMPK: Phosphomethylpyrimidine kinase | 4-Amino-2-methyl-5-phosphomethylpyrimidine + ATP C10H12N5O13P3 → ADP C10H12N5O10P2 + 2-Methyl-4-amino-5-hydroxymethylpyrimidine diphosphate | cytosol | 2.7.4.7 | - | -
G1SAT: Glutamate-1-semialdehyde aminotransferase | L-Glutamate 1-semialdehyde ⇌ 5-Amino-4-oxopentanoate | cytosol | 5.4.3.8 | - | -
GLUTRR: Glutamyl-tRNA reductase | L-Glutamyl-tRNA(Glu) + H+ + Nicotinamide adenine dinucleotide phosphate - reduced → L-Glutamate 1-semialdehyde + Nicotinamide adenine dinucleotide phosphate + TRNA (Glu) | cytosol | 1.2.1.70 | - | -
GLUTRS: Glutamyl-tRNA synthetase | ATP C10H12N5O13P3 + glu-L + TRNA (Glu) → Diphosphate + AMP C10H12N5O7P + L-Glutamyl-tRNA(Glu) | cytosol | 6.1.1, 6.1.1.17, 6.1.1.24 | - | -